output_orthofinder_from_CFT073 (PaulineGHG/aucomana): type I lipoteichoic acid biosynthesis (S. aureus)
Organism: an organism or community that the file does not name
5 reactions and 7 genes.

1. Diacylglycerol kinase
   ATP + a 1,2-diacyl-sn-glycerol → H+ + a 1,2-diacyl-sn-glycerol 3-phosphate + ADP  (cytosol)
   Genes: LF82_0471

2. Phosphatidate cytidylyltransferase
   H+ + CTP + a 1,2-diacyl-sn-glycerol 3-phosphate → a CDP-diacylglycerol + diphosphate  (cytosol)
   Genes: LF82_0284

3. CDP-diacylglycerol--glycerol-3-phosphate 3-phosphatidyltransferase
   a CDP-diacylglycerol + sn-glycerol 3-phosphate → CMP + 1-(3-sn-phosphatidyl)-sn-glycerol 3-phosphate + H+  (cytosol)
   Genes: LF82_1635

4. Phosphatidylglycerophosphatase A
   1-(3-sn-phosphatidyl)-sn-glycerol 3-phosphate + H2O → an L-1-phosphatidyl-sn-glycerol + phosphate  (cytosol)
   Genes: (LF82_1634) or (LF82_1633)

5. UTP--glucose-1-phosphate uridylyltransferase
   α-D-glucopyranose 1-phosphate + H+ + UTP ⇌ UDP-α-D-glucose + diphosphate  (cytosol)
   Genes: (LF82_0800) or (LF82_0793)